Oxidative Phosphorylation in Pseudomonas putida KT2440
Subsystem of pputida_growth_product_cost (HamedRst/GEM-engine), a genome-scale metabolic model of Pseudomonas putida KT2440. It holds 16 reactions and 49 genes.
The model file names no subsystems; reactions are grouped by the subsystem or pathway that their identifiers have in BiGG, VMH, KEGG or MetaCyc, so a group may be only a fragment of its pathway.

- sn-glycerol 3-phosphate(2-) + ubiquinone-8 -> glycerone phosphate(2-) + ubiquinol-8 in the cytosol. glycerol-3-phosphate dehydrogenase (ubiquinone-8) (EC 1.1.99.5), encoded by glpD [PP_1073]. Rhea 28751.
- D-glucopyranose [periplasm] + H2O [periplasm] + ubiquinone-8 [cytosol] -> D-gluconate [periplasm] + hydron [periplasm] + ubiquinol-8 [cytosol]. Glucose dehydrogenase (ubiquinone-8 as acceptor) (periplasm), encoded by gcd [PP_1444].
- ADP(3-) [cytosol] + 4 hydron [periplasm] + phosphate [cytosol] <-> ATP(4-) [cytosol] + H2O [cytosol] + 3 hydron [cytosol]. ATP synthase (four protons for one ATP) (periplasm) (EC 3.6.3.14), encoded by atpF [PP_5417] and atpE [PP_5418] and atpB [PP_5419] and atpC [PP_5412] and atpD [PP_5413] and atpG [PP_5414] and atpA [PP_5415] and atpH [PP_5416] and atpI [PP_5420].
- ATP(4-) + diphosphate(3-) <-> ADP(3-) + triphosphate(4-) in the cytosol. polyphosphate kinase (EC 2.7.4.1), encoded by ppk [PP_5217]. Rhea 29423.
- ATP(4-) + phosphate <-> ADP(3-) + diphosphate(3-) in the cytosol. polyphosphate kinase (EC 2.7.4.1), encoded by ppk [PP_5217]. Rhea 29431.
- 2 hydron [cytosol] + 0.5 dioxygen [cytosol] + ubiquinol-8 [cytosol] -> H2O [cytosol] + 2 hydron [periplasm] + ubiquinone-8 [cytosol]. cytochrome oxidase bd (ubiquinol-8: 2 protons) (periplasm), encoded by cioB [PP_4650] and cioA [PP_4651].
- 2 hydron [periplasm] + NADH(2-) [cytosol] + NADP(3-) [cytosol] -> 2 hydron [cytosol] + NAD(1-) [cytosol] + NADPH(4-) [cytosol]. NAD(P) transhydrogenase (periplasm) (EC 1.6.1.1), encoded by (pntB [PP_0155] and pntAA [PP_0156]) or sthA [PP_2151].
- 4 hydron [cytosol] + 0.5 dioxygen [cytosol] + ubiquinol-8 [cytosol] -> H2O [cytosol] + 4 hydron [periplasm] + ubiquinone-8 [cytosol]. cytochrome oxidase bo3 (ubiquinol-8: 4 protons) (periplasm), encoded by cyoA [PP_0812] and cyoB [PP_0813] and cyoC [PP_0814] and cyoD [PP_0815].
- 4 hydron [cytosol] + NADH(2-) [cytosol] + ubiquinone-8 [cytosol] -> 3 hydron [periplasm] + NAD(1-) [cytosol] + ubiquinol-8 [cytosol]. NADH dehydrogenase (ubiquinone-8 & 3 protons) (periplasm) (EC 1.6.5.3), encoded by nuoA [PP_4119] and nuoB [PP_4120] and nuoC [PP_4121] and nuoE [PP_4122] and nuoF [PP_4123] and nuoG [PP_4124] and nuoH [PP_4125] and nuoI [PP_4126] and nuoJ [PP_4127] and nuoK [PP_4128] and nuoL [PP_4129] and nuoM [PP_4130] and nuoN [PP_4131].
- NAD(1-) + NADPH(4-) -> NADH(2-) + NADP(3-) in the cytosol. NAD transhydrogenase (EC 1.6.1.1, 1.6.1.2, 1.6.1.3), encoded by (pntB [PP_0155] and pntAA [PP_0156]) or sthA [PP_2151]. Rhea 11692.
- hydron + NADH(2-) + ubiquinone-8 -> NAD(1-) + ubiquinol-8 in the cytosol. NADH dehydrogenase (ubiquinone-8 ) (EC 1.6.5.3), encoded by ndh [PP_0626] or PP_3720. Rhea 29107.
- 5 hydron + 3 NADH(2-) + nitrite -> 2 H2O + 3 NAD(1-) + ammonium in the cytosol. nitrite Reductase (NADH) (EC 1.7.1.15, 1.7.1.4), encoded by nirB [PP_1705] and nirD [PP_1706].
- hydron + NADPH(4-) + ubiquinone-8 -> NADP(3-) + ubiquinol-8 in the cytosol. NADPH Quinone Reductase (Ubiquinone-8) (EC 1.6.99.6), encoded by qor-II [PP_3606] or qor-I [PP_0072] or PP_3720. Rhea 29111.
- (R)-lactate + ubiquinone-8 -> pyruvate + ubiquinol-8 in the cytosol. D-lactate dehydrogenase (EC 1.1.2.4), encoded by dld2 [PP_4737] or (glcD [PP_3745] and glcE [PP_3746] and glcF [PP_3747]). Rhea 29079.
- (S)-lactate + ubiquinone-8 -> pyruvate + ubiquinol-8 in the cytosol. L-Lactate dehydrogenase (ubiquinone) (EC 1.1.2.3), encoded by lldD [PP_4736].
- ubiquinone-8 + succinate(2-) -> fumarate(2-) + ubiquinol-8 in the cytosol. succinate dehydrogenase (irreversible) (EC 1.3.99.1), encoded by sdhB [PP_4190] and sdhA [PP_4191] and sdhD [PP_4192] and sdhC [PP_4193]. Rhea 29187.

Genes: atpF, atpE, atpB, atpC, atpD, atpG, atpA, atpH, atpI, cioB, cioA, cyoA, cyoB, cyoC, cyoD, glpD, gcd, dld2, glcD, glcE, glcF, lldD, nuoA, nuoB, nuoC, nuoE, nuoF, nuoG, nuoH, nuoI, nuoJ, nuoK, nuoL, nuoM, nuoN, ndh, PP_3720, qor-II, qor-I, pntB, pntAA, sthA, nirB, nirD, ppk, sdhB, sdhA, sdhD, sdhC